Lactobacillus reuteri strain 601l (Tjmoutinho/Lactobacillus): Naphthalene degradation
Organism: Limosilactobacillus reuteri
7 reactions and 5 genes.
The model file names no subsystems; reactions are grouped by the subsystem or pathway that their identifiers have in BiGG, VMH, KEGG or MetaCyc, so a group may be only a fragment of its pathway.

1. rxn04723, EC 1.2.1.-
   H2O + NAD + 3-Methylsalicylaldehyde <-> NADH + 2 H+ + 3-Methylsalicylate  (cytosol)
   Genes: 1598_._321_._peg_._1202

2. (2-naphthyl)methanol:NAD+ oxidoreductase, EC 1.1.1.1
   NAD + (2-Naphthyl)methanol <-> NADH + H+ + 2-Naphthaldehyde  (cytosol)
   Genes: 1598_._321_._peg_._1477 or 1598_._321_._peg_._1665 or 1598_._321_._peg_._374 or 1598_._321_._peg_._422

3. rxn04737, EC 1.2.1.-
   H2O + NAD + 2-Naphthaldehyde <-> NADH + 2 H+ + 2-Naphthoic acid  (cytosol)
   Genes: 1598_._321_._peg_._1202

4. salicylaldehyde:NAD+ oxidoreductase, EC 1.2.1.-, 1.2.1.65
   H2O + NAD + Salicylaldehyde <-> NADH + 2 H+ + SALC  (cytosol)
   Genes: 1598_._321_._peg_._1202

5. 1-hydroxymethylnaphthalene:NAD+ oxidoreductase, EC 1.1.1.1
   NAD + 1-Naphthalenemethanol <-> NADH + H+ + 1-Naphthaldehyde  (cytosol)
   Genes: 1598_._321_._peg_._1477 or 1598_._321_._peg_._1665 or 1598_._321_._peg_._374 or 1598_._321_._peg_._422

6. rxn04727, EC 1.2.1.-
   H2O + NAD + 1-Naphthaldehyde <-> NADH + 2 H+ + 1-Naphthoic acid  (cytosol)
   Genes: 1598_._321_._peg_._1202

7. rxn04744, EC 1.2.1.-
   H2O + NAD + 4-Hydroxymethylsalicylaldehyde <-> NADH + 2 H+ + 4-Hydroxymethylsalicylate  (cytosol)
   Genes: 1598_._321_._peg_._1202

Genes: 1598_._321_._peg_._1202, 1598_._321_._peg_._1477, 1598_._321_._peg_._1665, 1598_._321_._peg_._374, 1598_._321_._peg_._422